Glycerophospholipid metabolism in Bacillus cereus AH1271 (part 1 of 2)
Subsystem of AGORA2 Bacillus cereus AH1271, a genome-scale metabolic model of Bacillus cereus AH1271, version 2.01. It holds 200 reactions and 88 genes.

1. anteisoheptadecanoyl-UDP-glucosyltransferase (monoglucosyl)
   1,2-Dianteisoheptadecanoyl-sn-glycerol + UDPglucose <=> H+ + Monoglucosyl-1,2 dianteisoheptadecanoylglycerol + UDP  (cytosol)
   Genes: BCERE0028_RS02200
   MetaNetX MNXR80529

2. anteisoheptadecanoyl-UDP-glucosyltransferase (diglucosyl)
   Monoglucosyl-1,2 dianteisoheptadecanoylglycerol + UDPglucose <=> Diglucosyl-1,2 dianteisoheptadecanoylglycerol + H+ + UDP  (cytosol)
   Genes: BCERE0028_RS02200
   MetaNetX MNXR80520

3. 14-methyl-hexa-decanoyl-ACP[acyl-carrier-protein] transferase, EC 2.3.1.180
   14-methyl-hexa-decanoyl-ACP + CoA <=> acyl carrier protein + fa12coa,Anteiso-C17:0 CoA Anteisoheptadecanoyl-CoA  (cytosol)
   Genes: BCERE0028_RS17840 or WP_000516945.1
   MetaNetX MNXR53361

4. 2-methylbutanoyl-CoA[acyl-carrier-protein] transferase, EC 2.3.1.180
   2-methylbutanoyl-CoA(4-) + acyl carrier protein <=> 2-methylbutanoyl-ACP,2-methylbutyryl-ACP + CoA  (cytosol)
   Genes: WP_000516945.1 or BCERE0028_RS17840
   MetaNetX MNXR53357

5. 12-methyl-tetra-decanoyl-ACP[acyl-carrier-protein] transferase, EC 2.3.1.180
   12-methyl-tetra-decanoyl-ACP + CoA <=> acyl carrier protein + fa4coa,Anteiso-C15:0 CoA Anteisopentadecanoyl-CoA  (cytosol)
   Genes: BCERE0028_RS17840 or WP_000516945.1
   MetaNetX MNXR53360

6. 2-methylpropionyl-CoA[acyl-carrier-protein] transferase, EC 2.3.1.180
   acyl carrier protein + isobutyryl-CoA(4-) <=> 2-methylpropionyl-ACP,isobutyryl-ACP + CoA  (cytosol)
   Genes: BCERE0028_RS17840 or WP_000516945.1
   MetaNetX MNXR53359

7. 14-methyl-pentadecanoyl-ACP[acyl-carrier-protein] transferase, EC 2.3.1.180
   14-methyl-pentadecanoyl-ACP + CoA <=> acyl carrier protein + fa6coa,Iso-C16:0 CoA Isohexadecanoyl-CoA  (cytosol)
   Genes: BCERE0028_RS17840 or WP_000516945.1
   MetaNetX MNXR53365

8. 15-methyl-hexa-decanoyl-ACP[acyl-carrier-protein] transferase, EC 2.3.1.180
   15-methyl-hexa-decanoyl-ACP + CoA <=> acyl carrier protein + fa11coa, Iso-C17:0 CoA Isoheptadecanoyl-CoA  (cytosol)
   Genes: WP_000516945.1 or BCERE0028_RS17840
   MetaNetX MNXR53363

9. 13-methyl-tetra-decanoyl-ACP[acyl-carrier-protein] transferase, EC 2.3.1.180
   13-methyl-tetra-decanoyl-ACP + CoA <=> acyl carrier protein + fa3coa,Iso-C15:0 CoA Isopentadecanoyl-CoA  (cytosol)
   Genes: WP_000516945.1 or BCERE0028_RS17840
   MetaNetX MNXR53362

10. 12-methyl-tridecanoyl-ACP[acyl-carrier-protein] transferase, EC 2.3.1.180
   12-methyl-tridecanoyl-ACP + CoA <=> acyl carrier protein + fa1coa,Iso-C14:0 CoA Isotetradecanoyl-CoA  (cytosol)
   Genes: BCERE0028_RS17840 or WP_000516945.1
   MetaNetX MNXR53364

11. 3-methylbutanoyl-CoA[acyl-carrier-protein] transferase, EC 2.3.1.180
   acyl carrier protein + Isovaleryl-CoA <=> 3-methylbutanoyl-ACP,isovaleryl-ACP + CoA  (cytosol)
   Genes: WP_000516945.1 or BCERE0028_RS17840
   MetaNetX MNXR53358

12. hexadecanoyl-ACP[acyl-carrier-protein] transferase, EC 2.3.1.180
   CoA + Palmitoyl-ACP (n-C16:0ACP) <=> acyl carrier protein + Palmitoyl-CoA (n-C16:0CoA)  (cytosol)
   Genes: BCERE0028_RS17840 or WP_000516945.1
   MetaNetX MNXR78083

13. stearyl-ACP[acyl-carrier-protein] transferase, EC 2.3.1.180
   CoA + Octadecanoyl-ACP (n-C18:0ACP) <=> acyl carrier protein + Stearoyl-CoA (n-C18:0CoA)  (cytosol)
   Genes: WP_000516945.1 or BCERE0028_RS17840
   MetaNetX MNXR53368

14. tetradecanoyl-ACP[acyl-carrier-protein] transferase, EC 2.3.1.180
   CoA + Myristoyl-ACP (n-C14:0ACP) <=> acyl carrier protein + Tetradecanoyl-CoA (n-C14:0CoA)  (cytosol)
   Genes: WP_000516945.1 or BCERE0028_RS17840
   MetaNetX MNXR53366

15. myristoyl-1-acylglycerol-3-phosphate O-acyltransferase, EC 2.3.1.51
   1-tetradecanoyl-sn-glycerol 3-phosphate + Tetradecanoyl-CoA (n-C14:0CoA) => CoA + 1,2-ditetradecanoyl-sn-glycerol 3-phosphate  (cytosol)
   Genes: BCERE0028_RS00855 or BCERE0028_RS10135 or WP_000616598.1 or WP_000277789.1
   MetaNetX MNXR94333

16. CDP-diacylglycerol synthetase (n-C14:0), EC 2.7.7.41
   CTP + H+ + 1,2-ditetradecanoyl-sn-glycerol 3-phosphate => CDP-1,2-ditetradecanoylglycerol + Diphosphate  (cytosol)
   Genes: WP_000813582.1 or BCERE0028_RS17990
   MetaNetX MNXR82152

17. Phosphatidylglycerol synthase (n-C14:0), EC 2.7.8.5
   CDP-1,2-ditetradecanoylglycerol + Glycerol 3-phosphate => CMP + H+ + Phosphatidylglycerophosphate (ditetradecanoyl, n-C14:0)  (cytosol)
   Genes: BCERE0028_RS17135 or WP_001052972.1
   MetaNetX MNXR69693

18. phosphatidylglycerol phosphate phosphatase (n-C14:0), EC 3.1.3.27
   H2O + Phosphatidylglycerophosphate (ditetradecanoyl, n-C14:0) => Phosphatidylglycerol (ditetradecanoyl, n-C14:0) + phosphate  (cytosol)
   Genes: WP_000665099.1 or (BCERE0028_RS10605 or BCERE0028_RS05960 or BCERE0028_RS21955)
   MetaNetX MNXR94243

19. myristoyl-cardiolipin synthase, EC 2.7.8.-
   2 Phosphatidylglycerol (ditetradecanoyl, n-C14:0) <=> cardiolipin (tetratetradecanoyl, n-C14:0) + Glycerol  (cytosol)
   Genes: WP_000913733.1 or BCERE0028_RS09405 or BCERE0028_RS14560 or BCERE0028_RS08185 or BCERE0028_RS02805 or BCERE0028_RS26910 or BCERE0028_RS05505 or BCERE0028_RS24785
   MetaNetX MNXR94338

20. palmitoyl-cardiolipin synthase, EC 2.7.8.-
   2 Phosphatidylglycerol (dihexadecanoyl, n-C16:0) <=> cardiolipin (tetrahexadecanoyl, n-C16:0) + Glycerol  (cytosol)
   Genes: BCERE0028_RS14560 or WP_000913733.1 or BCERE0028_RS09405 or BCERE0028_RS26910 or BCERE0028_RS05505 or BCERE0028_RS24785 or BCERE0028_RS02805 or BCERE0028_RS08185
   MetaNetX MNXR80553

21. stearoyl-cardiolipin synthase, EC 2.7.8.-
   2 Phosphatidylglycerol (dioctadecanoyl, n-C18:0) <=> cardiolipin (tetraoctadecanoyl, n-C18:0) + Glycerol  (cytosol)
   Genes: BCERE0028_RS09405 or WP_000913733.1 or BCERE0028_RS14560 or BCERE0028_RS02805 or BCERE0028_RS08185 or BCERE0028_RS05505 or BCERE0028_RS24785 or BCERE0028_RS26910
   MetaNetX MNXR80555

22. anteisopentadecanoyl-cardiolipin synthase, EC 2.7.8.-
   2 Phosphatidylglycerol (12-methyl-tetradecanoyl, anteiso-C15) <=> cardiolipin (12-methyl-tetradecanoyl, anteiso-C15) + Glycerol  (cytosol)
   Genes: BCERE0028_RS02805 or BCERE0028_RS08185 or BCERE0028_RS05505 or BCERE0028_RS24785 or BCERE0028_RS26910 or BCERE0028_RS09405 or WP_000913733.1 or BCERE0028_RS14560
   MetaNetX MNXR80560

23. anteisoheptadecanoyl-cardiolipin synthase, EC 2.7.8.-
   2 Phosphatidylglycerol (14-methyl-hexadecanoyl, anteiso-C17) <=> cardiolipin (14-methyl-hexadecanoyl, anteiso-C17) + Glycerol  (cytosol)
   Genes: BCERE0028_RS02805 or BCERE0028_RS08185 or BCERE0028_RS05505 or BCERE0028_RS24785 or BCERE0028_RS26910 or BCERE0028_RS09405 or WP_000913733.1 or BCERE0028_RS14560
   MetaNetX MNXR80557

24. isotetradecanoyl-cardiolipin synthase, EC 2.7.8.-
   2 Phosphatidylglycerol (12-methyltridecanoyl, iso-C14) <=> cardiolipin (12-methyl-tridecanoyl, iso-C14) + Glycerol  (cytosol)
   Genes: BCERE0028_RS26910 or BCERE0028_RS05505 or BCERE0028_RS24785 or BCERE0028_RS02805 or BCERE0028_RS08185 or BCERE0028_RS14560 or WP_000913733.1 or BCERE0028_RS09405
   MetaNetX MNXR80558

25. isopentadecanoyl-cardiolipin synthase, EC 2.7.8.-
   2 Phosphatidylglycerol (13-methyltetradecanoyl, iso-C15) <=> cardiolipin (13-methyl-tetradecanoyl, iso-C15) + Glycerol  (cytosol)
   Genes: BCERE0028_RS14560 or BCERE0028_RS09405 or WP_000913733.1 or BCERE0028_RS24785 or BCERE0028_RS05505 or BCERE0028_RS26910 or BCERE0028_RS02805 or BCERE0028_RS08185
   MetaNetX MNXR80559

26. isohexadecanoyl-cardiolipin synthase, EC 2.7.8.-
   2 Phosphatidylglycerol (14-methylpentadecanoyl, iso-C16) <=> cardiolipin (14-methyl-pentadecanoyl, iso-C16) + Glycerol  (cytosol)
   Genes: BCERE0028_RS14560 or WP_000913733.1 or BCERE0028_RS09405 or BCERE0028_RS26910 or BCERE0028_RS24785 or BCERE0028_RS05505 or BCERE0028_RS08185 or BCERE0028_RS02805
   MetaNetX MNXR80561

27. isoheptadecanoyl-cardiolipin synthase, EC 2.7.8.-
   2 Phosphatidylglycerol (15-methyl-hexadecanoyl, iso-C17) <=> cardiolipin (15-methyl-hexadecanoyl, iso-C17) + Glycerol  (cytosol)
   Genes: BCERE0028_RS24785 or BCERE0028_RS05505 or BCERE0028_RS26910 or BCERE0028_RS02805 or BCERE0028_RS08185 or BCERE0028_RS14560 or BCERE0028_RS09405 or WP_000913733.1
   MetaNetX MNXR80556

28. Glycerol Kinase, EC 2.7.1.30
   ATP + Glycerol => ADP + Glycerol 3-phosphate + H+  (cytosol)
   Genes: BCERE0028_RS04760 or WP_000760000.1
   Rhea 21647; KEGG R00847; MetaNetX MNXR100348

29. glycerol-3-phosphate acyltransferase (C12:0), EC 2.3.1.15
   Dodecanoyl-ACP (n-C12:0ACP) + Glycerol 3-phosphate => 1-acyl-sn-glycerol 3-phosphate(2-) + acyl carrier protein  (cytosol)
   Genes: (WP_000258968.1 or WP_000610851.1) or (BCERE0028_RS16605 and BCERE0028_RS17835)
   MetaNetX MNXR55513

30. 1-tetradecanoyl-sn-glycerol 3-phosphate O-acyltransferase (n-C12:0), EC 2.3.1.51
   1-acyl-sn-glycerol 3-phosphate(2-) + Dodecanoyl-ACP (n-C12:0ACP) => acyl carrier protein + 1,2-didodecanoyl-sn-glycerol 3-phosphate  (cytosol)
   Genes: BCERE0028_RS00855 or BCERE0028_RS10135 or WP_000616598.1 or WP_000277789.1
   MetaNetX MNXR68311

31. CDP-diacylglycerol synthetase (n-C12:0), EC 2.7.7.41
   CTP + H+ + 1,2-didodecanoyl-sn-glycerol 3-phosphate => CDP-1,2-didodecanoylglycerol + Diphosphate  (cytosol)
   Genes: BCERE0028_RS17990 or WP_000813582.1
   MetaNetX MNXR68647

32. Phosphatidylglycerol synthase (n-C12:0), EC 2.7.8.5
   CDP-1,2-didodecanoylglycerol + Glycerol 3-phosphate => CMP + H+ + Phosphatidylglycerophosphate (didodecanoyl, n-C12:0)  (cytosol)
   Genes: WP_001052972.1 or BCERE0028_RS17135
   MetaNetX MNXR69692

33. phosphatidylglycerol phosphate phosphatase (n-C14:0), EC 3.1.3.27
   H2O + Phosphatidylglycerophosphate (didodecanoyl, n-C12:0) => Phosphatidylglycerol (didodecanoyl, n-C12:0) + phosphate  (cytosol)
   Genes: WP_000665099.1 or (BCERE0028_RS10605 or BCERE0028_RS21955 or BCERE0028_RS05960)
   MetaNetX MNXR69680

34. Phosphatidylserine syntase (n-C12:0), EC 2.7.8.8
   CDP-1,2-didodecanoylglycerol + L-serine => CMP + H+ + phosphatidylserine (didodecanoyl, n-C12:0)  (cytosol)
   Genes: WP_002070714.1 or BCERE0028_RS06595 or WP_000285414.1 or BCERE0028_RS04475
   MetaNetX MNXR69812

35. Phosphatidylserine decarboxylase (n-C12:0), EC 4.1.1.65
   H+ + phosphatidylserine (didodecanoyl, n-C12:0) => CO2 + phosphatidylethanolamine (didodecanoyl, n-C12:0)  (cytosol)
   Genes: BCERE0028_RS19915 or WP_001254990.1
   MetaNetX MNXR84034

36. Lysophospholipase L1 (2-acylglycerophosphotidate, n-C12:0), EC 3.1.1.5
   1-acyl-sn-glycerol 3-phosphate(2-) + H2O => laurate + Glycerol 3-phosphate + H+  (cytosol)
   Genes: BCERE0028_RS21965 or BCERE0028_RS08545
   MetaNetX MNXR3269

37. glycerol-3-phosphate acyltransferase (C14:0), EC 2.3.1.15
   Glycerol 3-phosphate + Myristoyl-ACP (n-C14:0ACP) => 1-tetradecanoyl-sn-glycerol 3-phosphate + acyl carrier protein  (cytosol)
   Genes: (WP_000258968.1 or WP_000610851.1) or (BCERE0028_RS16605 and BCERE0028_RS17835)
   MetaNetX MNXR69065

38. 1-tetradecanoyl-sn-glycerol 3-phosphate O-acyltransferase (n-C14:0), EC 2.3.1.51
   1-tetradecanoyl-sn-glycerol 3-phosphate + Myristoyl-ACP (n-C14:0ACP) => acyl carrier protein + 1,2-ditetradecanoyl-sn-glycerol 3-phosphate  (cytosol)
   Genes: BCERE0028_RS00855 or BCERE0028_RS10135 or WP_000616598.1 or WP_000277789.1
   MetaNetX MNXR81582

39. Lysophospholipase L1 (2-acylglycerophosphotidate, n-C14:0), EC 3.1.1.5
   1-tetradecanoyl-sn-glycerol 3-phosphate + H2O => Glycerol 3-phosphate + H+ + tetradecanoate (n-C14:0)  (cytosol)
   Genes: BCERE0028_RS08545 or BCERE0028_RS21965
   MetaNetX MNXR3270

40. glycerol-3-phosphate acyltransferase (C14:1), EC 2.3.1.15
   Glycerol 3-phosphate + cis-tetradec-7-enoyl-[acyl-carrier protein] (n-C14:1) => 1-tetradec-7-enoyl-sn-glycerol 3-phosphate + acyl carrier protein  (cytosol)
   Genes: (WP_000610851.1 or WP_000258968.1) or (BCERE0028_RS17835 and BCERE0028_RS16605)
   MetaNetX MNXR69066

41. 1-tetradec-7-enoyl-sn-glycerol 3-phosphate O-acyltransferase (n-C14:1), EC 2.3.1.51
   1-tetradec-7-enoyl-sn-glycerol 3-phosphate + cis-tetradec-7-enoyl-[acyl-carrier protein] (n-C14:1) => acyl carrier protein + 1,2-ditetradec-7-enoyl-sn-glycerol 3-phosphate  (cytosol)
   Genes: WP_000277789.1 or WP_000616598.1 or BCERE0028_RS10135 or BCERE0028_RS00855
   MetaNetX MNXR68313

42. CDP-diacylglycerol synthetase (n-C14:1), EC 2.7.7.41
   CTP + H+ + 1,2-ditetradec-7-enoyl-sn-glycerol 3-phosphate => CDP-1,2-ditetradec-7-enoylglycerol + Diphosphate  (cytosol)
   Genes: BCERE0028_RS17990 or WP_000813582.1
   MetaNetX MNXR68649

43. Phosphatidylglycerol synthase (n-C14:1), EC 2.7.8.5
   CDP-1,2-ditetradec-7-enoylglycerol + Glycerol 3-phosphate => CMP + H+ + Phosphatidylglycerophosphate (ditetradec-7-enoyl, n-C14:1)  (cytosol)
   Genes: BCERE0028_RS17135 or WP_001052972.1
   MetaNetX MNXR69694

44. phosphatidylglycerol phosphate phosphatase (n-C14:1), EC 3.1.3.27
   H2O + Phosphatidylglycerophosphate (ditetradec-7-enoyl, n-C14:1) => Phosphatidylglycerol (ditetradec-7-enoyl, n-C14:1) + phosphate  (cytosol)
   Genes: WP_000665099.1 or (BCERE0028_RS21955 or BCERE0028_RS05960 or BCERE0028_RS10605)
   MetaNetX MNXR94244

45. Phosphatidylserine syntase (n-C14:1), EC 2.7.8.8
   CDP-1,2-ditetradec-7-enoylglycerol + L-serine => CMP + H+ + phosphatidylserine (ditetradec-7-enoyl, n-C14:1)  (cytosol)
   Genes: BCERE0028_RS04475 or WP_000285414.1 or BCERE0028_RS06595 or WP_002070714.1
   MetaNetX MNXR69814

46. Phosphatidylserine decarboxylase (n-C14:1), EC 4.1.1.65
   H+ + phosphatidylserine (ditetradec-7-enoyl, n-C14:1) => CO2 + phosphatidylethanolamine (ditetradec-7-enoyl, n-C14:1)  (cytosol)
   Genes: WP_001254990.1 or BCERE0028_RS19915
   MetaNetX MNXR94266

47. Lysophospholipase L1 (2-acylglycerophosphotidate, n-C14:1), EC 3.1.1.5
   1-tetradec-7-enoyl-sn-glycerol 3-phosphate + H2O => Glycerol 3-phosphate + H+ + tetradecenoate (n-C14:1)  (cytosol)
   Genes: BCERE0028_RS21965 or BCERE0028_RS08545
   MetaNetX MNXR69333

48. glycerol-3-phosphate acyltransferase (C16:0), EC 2.3.1.15
   Glycerol 3-phosphate + Palmitoyl-ACP (n-C16:0ACP) => 1-hexadecanoyl-sn-glycerol 3-phosphate + acyl carrier protein  (cytosol)
   Genes: (WP_000610851.1 or WP_000258968.1) or (BCERE0028_RS16605 and BCERE0028_RS17835)
   MetaNetX MNXR69067

49. palmitoyl-1-acylglycerol-3-phosphate O-acyltransferase, EC 2.3.1.51
   1-hexadecanoyl-sn-glycerol 3-phosphate + Palmitoyl-CoA (n-C16:0CoA) => CoA + 1,2-dihexadecanoyl-sn-glycerol 3-phosphate  (cytosol)
   Genes: BCERE0028_RS10135 or BCERE0028_RS00855 or WP_000277789.1 or WP_000616598.1
   MetaNetX MNXR94332

50. CDP-diacylglycerol synthetase (n-C16:0), EC 2.7.7.41
   CTP + H+ + 1,2-dihexadecanoyl-sn-glycerol 3-phosphate => CDP-1,2-dihexadecanoylglycerol + Diphosphate  (cytosol)
   Genes: WP_000813582.1 or BCERE0028_RS17990
   MetaNetX MNXR82153

51. Phosphatidylglycerol synthase (n-C16:0), EC 2.7.8.5
   CDP-1,2-dihexadecanoylglycerol + Glycerol 3-phosphate => CMP + H+ + Phosphatidylglycerophosphate (dihexadecanoyl, n-C16:0)  (cytosol)
   Genes: BCERE0028_RS17135 or WP_001052972.1
   MetaNetX MNXR69695

52. phosphatidylglycerol phosphate phosphatase (n-C16:0), EC 3.1.3.27
   H2O + Phosphatidylglycerophosphate (dihexadecanoyl, n-C16:0) => Phosphatidylglycerol (dihexadecanoyl, n-C16:0) + phosphate  (cytosol)
   Genes: WP_000665099.1 or (BCERE0028_RS10605 or BCERE0028_RS21955 or BCERE0028_RS05960)
   MetaNetX MNXR69683

53. Phosphatidylserine syntase (n-C16:0), EC 2.7.8.8
   CDP-1,2-dihexadecanoylglycerol + L-serine => CMP + H+ + phosphatidylserine (dihexadecanoyl, n-C16:0)  (cytosol)
   Genes: WP_002070714.1 or BCERE0028_RS06595 or WP_000285414.1 or BCERE0028_RS04475
   MetaNetX MNXR69815

54. Phosphatidylserine decarboxylase (n-C16:0), EC 4.1.1.65
   H+ + phosphatidylserine (dihexadecanoyl, n-C16:0) => CO2 + phosphatidylethanolamine (dihexadecanoyl, n-C16:0)  (cytosol)
   Genes: WP_001254990.1 or BCERE0028_RS19915
   MetaNetX MNXR69804

55. 1-hexadecanoyl-sn-glycerol 3-phosphate O-acyltransferase (n-C16:0), EC 2.3.1.51
   1-hexadecanoyl-sn-glycerol 3-phosphate + Palmitoyl-ACP (n-C16:0ACP) => acyl carrier protein + 1,2-dihexadecanoyl-sn-glycerol 3-phosphate  (cytosol)
   Genes: WP_000616598.1 or WP_000277789.1 or BCERE0028_RS00855 or BCERE0028_RS10135
   MetaNetX MNXR81583

56. Lysophospholipase L1 (2-acylglycerophosphotidate, n-C16:0), EC 3.1.1.5
   1-hexadecanoyl-sn-glycerol 3-phosphate + H2O => Glycerol 3-phosphate + H+ + Hexadecanoate (n-C16:0)  (cytosol)
   Genes: BCERE0028_RS08545 or BCERE0028_RS21965
   MetaNetX MNXR69334

57. glycerol-3-phosphate acyltransferase (C16:1), EC 2.3.1.15
   Glycerol 3-phosphate + cis-hexadec-9-enoyl-[acyl-carrier protein] (n-C16:1) => 1-hexadec-9-enoyl-sn-glycerol 3-phosphate + acyl carrier protein  (cytosol)
   Genes: (WP_000610851.1 or WP_000258968.1) or (BCERE0028_RS16605 and BCERE0028_RS17835)
   MetaNetX MNXR82925

58. 1-hexadec-7-enoyl-sn-glycerol 3-phosphate O-acyltransferase (n-C16:1), EC 2.3.1.51
   1-hexadec-9-enoyl-sn-glycerol 3-phosphate + cis-hexadec-9-enoyl-[acyl-carrier protein] (n-C16:1) => acyl carrier protein + 1,2-dihexadec-9-enoyl-sn-glycerol 3-phosphate  (cytosol)
   Genes: BCERE0028_RS00855 or BCERE0028_RS10135 or WP_000616598.1 or WP_000277789.1
   MetaNetX MNXR81585

59. CDP-diacylglycerol synthetase (n-C16:1), EC 2.7.7.41
   CTP + H+ + 1,2-dihexadec-9-enoyl-sn-glycerol 3-phosphate => CDP-1,2-dihexadec-9-enoylglycerol + Diphosphate  (cytosol)
   Genes: BCERE0028_RS17990 or WP_000813582.1
   MetaNetX MNXR68652

60. Phosphatidylglycerol synthase (n-C16:1), EC 2.7.8.5
   CDP-1,2-dihexadec-9-enoylglycerol + Glycerol 3-phosphate => CMP + H+ + Phosphatidylglycerophosphate (dihexadec-9-enoyl, n-C16:1)  (cytosol)
   Genes: BCERE0028_RS17135 or WP_001052972.1
   MetaNetX MNXR69697

61. phosphatidylglycerol phosphate phosphatase (n-C16:1), EC 3.1.3.27
   H2O + Phosphatidylglycerophosphate (dihexadec-9-enoyl, n-C16:1) => Phosphatidylglycerol (dihexadec-9-enoyl, n-C16:1) + phosphate  (cytosol)
   Genes: WP_000665099.1 or (BCERE0028_RS10605 or BCERE0028_RS05960 or BCERE0028_RS21955)
   MetaNetX MNXR69685

62. Phosphatidylserine syntase (n-C16:1), EC 2.7.8.8
   CDP-1,2-dihexadec-9-enoylglycerol + L-serine => CMP + H+ + phosphatidylserine (dihexadec-9-enoyl, n-C16:1)  (cytosol)
   Genes: WP_002070714.1 or BCERE0028_RS06595 or WP_000285414.1 or BCERE0028_RS04475
   MetaNetX MNXR69816

63. Phosphatidylserine decarboxylase (n-C16:1), EC 4.1.1.65
   H+ + phosphatidylserine (dihexadec-9-enoyl, n-C16:1) => CO2 + phosphatidylethanolamine (dihexadec-9enoyl, n-C16:1)  (cytosol)
   Genes: BCERE0028_RS19915 or WP_001254990.1
   MetaNetX MNXR84036

64. Lysophospholipase L1 (2-acylglycerophosphotidate, n-C16:1), EC 3.1.1.5
   1-hexadec-9-enoyl-sn-glycerol 3-phosphate + H2O => Glycerol 3-phosphate + H+ + Hexadecenoate (n-C16:1)  (cytosol)
   Genes: BCERE0028_RS21965 or BCERE0028_RS08545
   MetaNetX MNXR80380

65. glycerol-3-phosphate acyltransferase (C18:0), EC 2.3.1.15
   Glycerol 3-phosphate + Octadecanoyl-ACP (n-C18:0ACP) => 1-octadecanoyl-sn-glycerol 3-phosphate + acyl carrier protein  (cytosol)
   Genes: (WP_000610851.1 or WP_000258968.1) or (BCERE0028_RS17835 and BCERE0028_RS16605)
   MetaNetX MNXR82926

66. stearoyl-1-acylglycerol-3-phosphate O-acyltransferase, EC 2.3.1.51
   1-octadecanoyl-sn-glycerol 3-phosphate + Stearoyl-CoA (n-C18:0CoA) => CoA + 1,2-dioctadecanoyl-sn-glycerol 3-phosphate  (cytosol)
   Genes: WP_000616598.1 or WP_000277789.1 or BCERE0028_RS00855 or BCERE0028_RS10135
   MetaNetX MNXR94334

67. CDP-diacylglycerol synthetase (n-C18:0), EC 2.7.7.41
   CTP + H+ + 1,2-dioctadecanoyl-sn-glycerol 3-phosphate => CDP-1,2-dioctadecanoylglycerol + Diphosphate  (cytosol)
   Genes: WP_000813582.1 or BCERE0028_RS17990
   MetaNetX MNXR82154

68. Phosphatidylglycerol synthase (n-C18:0), EC 2.7.8.5
   CDP-1,2-dioctadecanoylglycerol + Glycerol 3-phosphate => CMP + H+ + Phosphatidylglycerophosphate (dioctadecanoyl, n-C18:0)  (cytosol)
   Genes: BCERE0028_RS17135 or WP_001052972.1
   MetaNetX MNXR69698

69. phosphatidylglycerol phosphate phosphatase (n-C18:0), EC 3.1.3.27
   H2O + Phosphatidylglycerophosphate (dioctadecanoyl, n-C18:0) => Phosphatidylglycerol (dioctadecanoyl, n-C18:0) + phosphate  (cytosol)
   Genes: WP_000665099.1 or (BCERE0028_RS10605 or BCERE0028_RS21955 or BCERE0028_RS05960)
   MetaNetX MNXR69686

70. Phosphatidylserine syntase (n-C18:0), EC 2.7.8.8
   CDP-1,2-dioctadecanoylglycerol + L-serine => CMP + H+ + phosphatidylserine (dioctadecanoyl, n-C18:0)  (cytosol)
   Genes: WP_002070714.1 or WP_000285414.1 or BCERE0028_RS04475 or BCERE0028_RS06595
   MetaNetX MNXR69817

71. Phosphatidylserine decarboxylase (n-C18:0), EC 4.1.1.65
   H+ + phosphatidylserine (dioctadecanoyl, n-C18:0) => CO2 + phosphatidylethanolamine (dioctadecanoyl, n-C18:0)  (cytosol)
   Genes: BCERE0028_RS19915 or WP_001254990.1
   MetaNetX MNXR69806

72. 1-octadecanoyl-sn-glycerol 3-phosphate O-acyltransferase (n-C18:0), EC 2.3.1.51
   1-octadecanoyl-sn-glycerol 3-phosphate + Octadecanoyl-ACP (n-C18:0ACP) => acyl carrier protein + 1,2-dioctadecanoyl-sn-glycerol 3-phosphate  (cytosol)
   Genes: WP_000277789.1 or WP_000616598.1 or BCERE0028_RS10135 or BCERE0028_RS00855
   MetaNetX MNXR81586

73. Lysophospholipase L1 (2-acylglycerophosphotidate, n-C18:0), EC 3.1.1.5
   1-octadecanoyl-sn-glycerol 3-phosphate + H2O => Glycerol 3-phosphate + H+ + octadecanoate (n-C18:0)  (cytosol)
   Genes: BCERE0028_RS21965 or BCERE0028_RS08545
   MetaNetX MNXR69336

74. glycerol-3-phosphate acyltransferase (C18:1), EC 2.3.1.15
   Glycerol 3-phosphate + cis-octadec-11-enoyl-[acyl-carrier protein] (n-C18:1) => 1-octadec-11-enoyl-sn-glycerol 3-phosphate + acyl carrier protein  (cytosol)
   Genes: (WP_000258968.1 or WP_000610851.1) or (BCERE0028_RS17835 and BCERE0028_RS16605)
   MetaNetX MNXR82928

75. 1-octadec-7-enoyl-sn-glycerol 3-phosphate O-acyltransferase (n-C18:1), EC 2.3.1.51
   1-octadec-11-enoyl-sn-glycerol 3-phosphate + cis-octadec-11-enoyl-[acyl-carrier protein] (n-C18:1) => acyl carrier protein + 1,2-dioctadec-11-enoyl-sn-glycerol 3-phosphate  (cytosol)
   Genes: BCERE0028_RS00855 or BCERE0028_RS10135 or WP_000616598.1 or WP_000277789.1
   MetaNetX MNXR81588

76. CDP-diacylglycerol synthetase (n-C18:1), EC 2.7.7.41
   CTP + H+ + 1,2-dioctadec-11-enoyl-sn-glycerol 3-phosphate => CDP-1,2-dioctadec-11-enoylglycerol + Diphosphate  (cytosol)
   Genes: BCERE0028_RS17990 or WP_000813582.1
   MetaNetX MNXR68654

77. Phosphatidylglycerol synthase (n-C18:1), EC 2.7.8.5
   CDP-1,2-dioctadec-11-enoylglycerol + Glycerol 3-phosphate => CMP + H+ + Phosphatidylglycerophosphate (dioctadec-11-enoyl, n-C18:1)  (cytosol)
   Genes: WP_001052972.1 or BCERE0028_RS17135
   MetaNetX MNXR69699

78. phosphatidylglycerol phosphate phosphatase (n-C18:1), EC 3.1.3.27
   H2O + Phosphatidylglycerophosphate (dioctadec-11-enoyl, n-C18:1) => Phosphatidylglycerol (dioctadec-11-enoyl, n-C18:1) + phosphate  (cytosol)
   Genes: WP_000665099.1 or (BCERE0028_RS21955 or BCERE0028_RS05960 or BCERE0028_RS10605)
   MetaNetX MNXR69687

79. Phosphatidylserine syntase (n-C18:1), EC 2.7.8.8
   CDP-1,2-dioctadec-11-enoylglycerol + L-serine => CMP + H+ + phosphatidylserine (dioctadec-11-enoyl, n-C18:1)  (cytosol)
   Genes: WP_002070714.1 or BCERE0028_RS04475 or WP_000285414.1 or BCERE0028_RS06595
   MetaNetX MNXR69818

80. Phosphatidylserine decarboxylase (n-C18:1), EC 4.1.1.65
   H+ + phosphatidylserine (dioctadec-11-enoyl, n-C18:1) => CO2 + phosphatidylethanolamine (dioctadec-11-enoyl, n-C18:1)  (cytosol)
   Genes: BCERE0028_RS19915 or WP_001254990.1
   MetaNetX MNXR69807

81. Lysophospholipase L1 (2-acylglycerophosphotidate, n-C18:1), EC 3.1.1.5
   1-octadec-11-enoyl-sn-glycerol 3-phosphate + H2O => Glycerol 3-phosphate + H+ + octadecenoate (n-C18:1)  (cytosol)
   Genes: BCERE0028_RS08545 or BCERE0028_RS21965
   MetaNetX MNXR69337

82. anteisopentadecanoyl-glycerol-3-phosphate O-acyltransferase, EC 2.3.1.15
   fa4coa,Anteiso-C15:0 CoA Anteisopentadecanoyl-CoA + Glycerol 3-phosphate + H+ => 1-anteisopentadecanoyl-sn-glycerol 3-phosphate (12-methyl-tetradecanoyl, anteiso-C15) + CoA  (cytosol)
   Genes: (WP_000258968.1 or WP_000610851.1) or (BCERE0028_RS17835 and BCERE0028_RS16605)
   MetaNetX MNXR28666

83. anteisopentadecanoyl-1-acylglycerol-3-phosphate O-acyltransferase, EC 2.3.1.51
   1-anteisopentadecanoyl-sn-glycerol 3-phosphate (12-methyl-tetradecanoyl, anteiso-C15) + fa4coa,Anteiso-C15:0 CoA Anteisopentadecanoyl-CoA => CoA + H+ + 1,2-dianteisopentadecanoyl-sn-glycerol 3-phosphate (12-methyl-tetradecanoyl, anteiso-C15)  (cytosol)
   Genes: BCERE0028_RS00855 or BCERE0028_RS10135 or WP_000616598.1 or WP_000277789.1
   MetaNetX MNXR28675

84. anteisopentadecanoyl-phosphatidate cytidylyltransferase, EC 2.7.7.41
   CTP + H+ + 1,2-dianteisopentadecanoyl-sn-glycerol 3-phosphate (12-methyl-tetradecanoyl, anteiso-C15) => CDP-1,2-dianteisopentadecanoylglycerol (12-methyl-tetradecanoyl, anteiso-C15) + Diphosphate  (cytosol)
   Genes: BCERE0028_RS17990 or WP_000813582.1
   MetaNetX MNXR80505

85. anteisopentadecanoyl-CDPdiacylglycerolsn-glycerol-3-phosphate 3-phosphatidyltransferase, EC 2.7.8.5
   CDP-1,2-dianteisopentadecanoylglycerol (12-methyl-tetradecanoyl, anteiso-C15) + Glycerol 3-phosphate => CMP + H+ + Phosphatidylglycerophosphate (12-methyl-tetradecanoyl, anteiso-C15)  (cytosol)
   Genes: WP_001052972.1 or BCERE0028_RS17135
   MetaNetX MNXR28720

86. anteisopentadecanoyl-Phosphatidylglycerophosphate phosphohydrolase, EC 3.1.3.27
   H2O + Phosphatidylglycerophosphate (12-methyl-tetradecanoyl, anteiso-C15) => Phosphatidylglycerol (12-methyl-tetradecanoyl, anteiso-C15) + phosphate  (cytosol)
   Genes: WP_000665099.1 or (BCERE0028_RS10605 or BCERE0028_RS05960 or BCERE0028_RS21955)
   MetaNetX MNXR28726

87. anteisopentadecanoyl-CDPdiacylglycerol-serine O-phosphatidyltransferase, EC 2.7.8.8
   CDP-1,2-dianteisopentadecanoylglycerol (12-methyl-tetradecanoyl, anteiso-C15) + L-serine => CMP + H+ + Phosphatidylserine (12-methyl-tetradecanoyl, anteiso-C15)  (cytosol)
   Genes: BCERE0028_RS06595 or BCERE0028_RS04475 or WP_000285414.1 or WP_002070714.1
   MetaNetX MNXR28687

88. anteisopentadecanoyl-phosphatidylserine decarboxylase, EC 4.1.1.65
   H+ + Phosphatidylserine (12-methyl-tetradecanoyl, anteiso-C15) => CO2 + Phosphatidylethanolamine (12-methyl-tetradecanoyl, anteiso-C15)  (cytosol)
   Genes: BCERE0028_RS19915 or WP_001254990.1
   MetaNetX MNXR28693

89. anteisoheptadecanoyl-glycerol-3-phosphate O-acyltransferase, EC 2.3.1.15
   fa12coa,Anteiso-C17:0 CoA Anteisoheptadecanoyl-CoA + Glycerol 3-phosphate => 1-anteisoheptadecanoyl-sn-glycerol 3-phosphate (14-methyl-hexadecanoyl, anteiso-C17) + CoA  (cytosol)
   Genes: (WP_000258968.1 or WP_000610851.1) or (BCERE0028_RS17835 and BCERE0028_RS16605)
   MetaNetX MNXR28663

90. anteisoheptadecanoyl-1-acylglycerol-3-phosphate O-acyltransferase, EC 2.3.1.51
   1-anteisoheptadecanoyl-sn-glycerol 3-phosphate (14-methyl-hexadecanoyl, anteiso-C17) + fa12coa,Anteiso-C17:0 CoA Anteisoheptadecanoyl-CoA => CoA + 1,2-dianteisoheptadecanoyl-sn-glycerol 3-phosphate (14-methyl-hexadecanoyl, anteiso-C17)  (cytosol)
   Genes: BCERE0028_RS10135 or BCERE0028_RS00855 or WP_000277789.1 or WP_000616598.1
   MetaNetX MNXR28671

91. anteisoheptadecanoyl-phosphatidate cytidylyltransferase, EC 2.7.7.41
   CTP + H+ + 1,2-dianteisoheptadecanoyl-sn-glycerol 3-phosphate (14-methyl-hexadecanoyl, anteiso-C17) => CDP-1,2-dianteisoheptadecanoylglycerol (14-methyl-hexadecanoyl, anteiso-C17) + Diphosphate  (cytosol)
   Genes: BCERE0028_RS17990 or WP_000813582.1
   MetaNetX MNXR80502

92. anteisoheptadecanoyl-CDPdiacylglycerolsn-glycerol-3-phosphate 3-phosphatidyltransferase, EC 2.7.8.5
   CDP-1,2-dianteisoheptadecanoylglycerol (14-methyl-hexadecanoyl, anteiso-C17) + Glycerol 3-phosphate => CMP + H+ + Phosphatidylglycerophosphate (14-methyl-hexadecanoyl, anteiso-C17)  (cytosol)
   Genes: BCERE0028_RS17135 or WP_001052972.1
   MetaNetX MNXR28717

93. anteisoheptadecanoyl-Phosphatidylglycerophosphate phosphohydrolase, EC 3.1.3.27
   H2O + Phosphatidylglycerophosphate (14-methyl-hexadecanoyl, anteiso-C17) => Phosphatidylglycerol (14-methyl-hexadecanoyl, anteiso-C17) + phosphate  (cytosol)
   Genes: WP_000665099.1 or (BCERE0028_RS10605 or BCERE0028_RS05960 or BCERE0028_RS21955)
   MetaNetX MNXR28723

94. anteisoheptadecanoyl-CDPdiacylglycerol-serine O-phosphatidyltransferase, EC 2.7.8.8
   CDP-1,2-dianteisoheptadecanoylglycerol (14-methyl-hexadecanoyl, anteiso-C17) + L-serine => CMP + H+ + Phosphatidylserine (14-methyl-hexadecanoyl, anteiso-C17)  (cytosol)
   Genes: BCERE0028_RS06595 or WP_000285414.1 or BCERE0028_RS04475 or WP_002070714.1
   MetaNetX MNXR28684

95. anteisoheptadecanoyl-phosphatidylserine decarboxylase, EC 4.1.1.65
   H+ + Phosphatidylserine (14-methyl-hexadecanoyl, anteiso-C17) => CO2 + Phosphatidylethanolamine (14-methyl-hexadecanoyl, anteiso-C17)  (cytosol)
   Genes: WP_001254990.1 or BCERE0028_RS19915
   MetaNetX MNXR28690

96. isotetradecanoyl-glycerol-3-phosphate O-acyltransferase, EC 2.3.1.15
   Glycerol 3-phosphate + H+ + fa1coa,Iso-C14:0 CoA Isotetradecanoyl-CoA => 1-isotetradecanoyl-sn-glycerol 3-phosphate (12-methyl-tridecanoyl, iso-C14) + CoA  (cytosol)
   Genes: (WP_000258968.1 or WP_000610851.1) or (BCERE0028_RS17835 and BCERE0028_RS16605)
   MetaNetX MNXR28664

97. isotetradecanoyl-1-acylglycerol-3-phosphate O-acyltransferase, EC 2.3.1.51
   1-isotetradecanoyl-sn-glycerol 3-phosphate (12-methyl-tridecanoyl, iso-C14) + fa1coa,Iso-C14:0 CoA Isotetradecanoyl-CoA => CoA + H+ + 1,2-diisotetradecanoyl-sn-glycerol 3-phosphate (12-methyl-tridecanoyl, iso-C14)  (cytosol)
   Genes: BCERE0028_RS00855 or BCERE0028_RS10135 or WP_000616598.1 or WP_000277789.1
   MetaNetX MNXR28673